A KEGG organism pathway
Organism: Fibrella sp. ES10-3-2-2 (Prokaryotes > Bacteria > Bacteroidota > Fibrella) (part 4 of 8)
The steps and any description are KEGG's general ones. This genome's genes are matched to them by orthology.

Reaction sequence 57 (genes listed for only part of it)
4. 3-Hydroxyglutaryl-[acp] methyl ester <=> Enoylglutaryl-[acp] methyl ester. Reaction R10117. No gene is listed for this step.
5. Enoylglutaryl-[acp] methyl ester <=> Glutaryl-[acp] methyl ester. Enoylglutaryl-[acp] methyl ester + NADPH + H+ <=> Glutaryl-[acp] methyl ester + NADP+ (R10118, EC 1.3.1.10). Catalysed by enoyl-[acyl-carrier protein] reductase I: A6C57_02870.
6. Glutaryl-[acp] methyl ester <=> 3-Ketopimeloyl-[acp] methyl ester. Glutaryl-[acp] methyl ester + Malonyl-[acyl-carrier protein] <=> 3-Ketopimeloyl-[acp] methyl ester + CO2 + Acyl-carrier protein (R10119, EC 2.3.1.179). Catalysed by 3-oxoacyl-[acyl-carrier-protein] synthase II: A6C57_05760.
7. 3-Ketopimeloyl-[acp] methyl ester <=> 3-Hydroxypimeloyl-[acp] methyl ester. 3-Ketopimeloyl-[acp] methyl ester + NADPH + H+ <=> 3-Hydroxypimeloyl-[acp] methyl ester + NADP+ (R10120, EC 1.1.1.100). Catalysed by 3-oxoacyl-[acyl-carrier protein] reductase: A6C57_08070, A6C57_10110, A6C57_19785.
8. 3-Hydroxypimeloyl-[acp] methyl ester <=> Enoylpimeloyl-[acp] methyl ester. Reaction R10121. No gene is listed for this step.
9. Enoylpimeloyl-[acp] methyl ester <=> Pimeloyl-[acyl-carrier protein] methyl ester. Enoylpimeloyl-[acp] methyl ester + NADPH + H+ <=> Pimeloyl-[acyl-carrier protein] methyl ester + NADP+ (R10122, EC 1.3.1.10). Catalysed by enoyl-[acyl-carrier protein] reductase I: A6C57_02870.
10. Pimeloyl-[acyl-carrier protein] methyl ester <=> Pimeloyl-[acyl-carrier protein]. Reaction R09725. No gene is listed for this step.

Reaction sequence 58 (genes listed for only part of it)
1. GTP <=> Formamidopyrimidine nucleoside triphosphate. Reaction R00428 (A6C57_20900), as in step 1 of reaction sequence 4.
2. Formamidopyrimidine nucleoside triphosphate <=> 2,5-Diaminopyrimidine nucleoside triphosphate. Reaction R05046 (A6C57_20900), as in step 2 of reaction sequence 4.
3. 2,5-Diaminopyrimidine nucleoside triphosphate <=> 2,5-Diamino-6-(5'-triphosphoryl-3',4'-trihydroxy-2'-oxopentyl)-amino-4-oxopyrimidine. Reaction R05048 (A6C57_20900), as in step 3 of reaction sequence 4.
4. 2,5-Diamino-6-(5'-triphosphoryl-3',4'-trihydroxy-2'-oxopentyl)-amino-4-oxopyrimidine <=> 7,8-Dihydroneopterin 3'-triphosphate. Reaction R04639 (A6C57_20900), as in step 4 of reaction sequence 4.
5. 7,8-Dihydroneopterin 3'-triphosphate <=> 6-Carboxy-5,6,7,8-tetrahydropterin. 7,8-Dihydroneopterin 3'-triphosphate + H2O <=> 6-Carboxy-5,6,7,8-tetrahydropterin + Acetaldehyde + Triphosphate (R09959, EC 4.1.2.50). Catalysed by 6-pyruvoyltetrahydropterin/6-carboxytetrahydropterin synthase: A6C57_20905, A6C57_23140.
6. 6-Carboxy-5,6,7,8-tetrahydropterin <=> 7-Carboxy-7-carbaguanine. 6-Carboxy-5,6,7,8-tetrahydropterin <=> 7-Carboxy-7-carbaguanine + Ammonia (R10002, EC 4.3.99.3). Catalysed by 7-carboxy-7-deazaguanine synthase: A6C57_21735.
7. 7-Carboxy-7-carbaguanine <=> 7-Cyano-7-carbaguanine. Reaction R09978. No gene is listed for this step.
8. 7-Cyano-7-carbaguanine <=> 7-Aminomethyl-7-carbaguanine. Reaction R07605. No gene is listed for this step.

Reaction sequence 59 (genes listed for only part of it)
1. Phosphoenolpyruvate + D-Erythrose 4-phosphate <=> 2-Dehydro-3-deoxy-D-arabino-heptonate 7-phosphate. Reaction R01826. No gene is listed for this step.
2. 2-Dehydro-3-deoxy-D-arabino-heptonate 7-phosphate <=> 3-Dehydroquinate. 2-Dehydro-3-deoxy-D-arabino-heptonate 7-phosphate <=> 3-Dehydroquinate + Orthophosphate (R03083, EC 4.2.3.4). Catalysed by 3-dehydroquinate synthase: A6C57_10075, aroB (A6C57_17455).
3. 3-Dehydroquinate <=> 3-Dehydroshikimate. 3-Dehydroquinate <=> 3-Dehydroshikimate + H2O (R03084, EC 4.2.1.10). Catalysed by 3-dehydroquinate dehydratase II: A6C57_17055.
4. 3-Dehydroshikimate <=> Shikimate. Reaction R02413. No gene is listed for this step.
5. Shikimate <=> Shikimate 3-phosphate. ATP + Shikimate <=> ADP + Shikimate 3-phosphate (R02412, EC 2.7.1.71). Catalysed by shikimate kinase: A6C57_23810.
6. Shikimate 3-phosphate <=> 5-O-(1-Carboxyvinyl)-3-phosphoshikimate. Phosphoenolpyruvate + Shikimate 3-phosphate <=> Orthophosphate + 5-O-(1-Carboxyvinyl)-3-phosphoshikimate (R03460, EC 2.5.1.19). Catalysed by 3-phosphoshikimate 1-carboxyvinyltransferase: A6C57_03465.
7. 5-O-(1-Carboxyvinyl)-3-phosphoshikimate <=> Chorismate. 5-O-(1-Carboxyvinyl)-3-phosphoshikimate <=> Chorismate + Orthophosphate (R01714, EC 4.2.3.5). Catalysed by chorismate synthase: A6C57_09475.

Reaction sequence 60 (genes listed for only part of it)
1. L-Leucine <=> 4-Methyl-2-oxopentanoate. L-Leucine + 2-Oxoglutarate <=> 4-Methyl-2-oxopentanoate + L-Glutamate (R01090, EC 2.6.1.42). Catalysed by branched-chain amino acid aminotransferase: A6C57_05600.
2. 4-Methyl-2-oxopentanoate + Enzyme N6-(lipoyl)lysine => [Dihydrolipoyllysine-residue (2-methylpropanoyl)transferase] S-(3-methylbutanoyl)dihydrolipoyllysine. Reaction R07601 then R07602. No gene is listed for this step.
3. [Dihydrolipoyllysine-residue (2-methylpropanoyl)transferase] S-(3-methylbutanoyl)dihydrolipoyllysine <=> 3-Methylbutanoyl-CoA + Enzyme N6-(dihydrolipoyl)lysine. Reaction R04097. No gene is listed for this step.
4. Enzyme N6-(dihydrolipoyl)lysine <=> Enzyme N6-(lipoyl)lysine. Reaction R07618 (A6C57_03950, A6C57_04155), as in step 6 of reaction sequence 3.
5. From the product of step 3: 3-Methylbutanoyl-CoA <=> 3-Methylcrotonyl-CoA. 3-Methylbutanoyl-CoA + FAD <=> 3-Methylcrotonyl-CoA + FADH2 (R04095, EC 1.3.8.7). Catalysed by acyl-CoA dehydrogenase: A6C57_07115.
6. 3-Methylcrotonyl-CoA <=> 3-Methylglutaconyl-CoA. ATP + 3-Methylcrotonyl-CoA + HCO3- <=> ADP + Orthophosphate + 3-Methylglutaconyl-CoA (R04138, EC 6.4.1.4). Catalysed by 3-methylcrotonyl-CoA carboxylase beta subunit: A6C57_09965.
7. 3-Methylglutaconyl-CoA <=> (S)-3-Hydroxy-3-methylglutaryl-CoA. Reaction R02085. No gene is listed for this step.
8. (S)-3-Hydroxy-3-methylglutaryl-CoA <=> Acetoacetate. (S)-3-Hydroxy-3-methylglutaryl-CoA <=> Acetyl-CoA + Acetoacetate (R01360, EC 4.1.3.4). Catalysed by hydroxymethylglutaryl-CoA lyase: A6C57_24560.

Reaction sequence 61 (genes listed for only part of it)
1. D-Glucose 1-phosphate <=> ADP-glucose. Reaction R00948. No gene is listed for this step.
2. ADP-glucose <=> Amylose. ADP-glucose + Amylose <=> ADP + Amylose (R02421, EC 2.4.1.21). Catalysed by starch synthase: A6C57_08455.
3. Amylose <=> Starch (R02110, EC 2.4.1.18). Catalysed by 1,4-alpha-glucan branching enzyme: A6C57_16485.
4. Starch <=> Maltodextrin. Starch + n H2O <=> (n+1) Maltodextrin (R11261, EC 3.2.1.68). Catalysed by isoamylase: A6C57_15345.
5. Maltodextrin <=> 1-alpha-D-[(1->4)-alpha-D-Glucosyl](n-1)-alpha-D-glucopyranoside (R01824, EC 5.4.99.15). Catalysed by (1->4)-alpha-D-glucan 1-alpha-D-glucosylmutase: A6C57_11360.
6. 1-alpha-D-[(1->4)-alpha-D-Glucosyl](n-1)-alpha-D-glucopyranoside <=> alpha,alpha-Trehalose. 1-alpha-D-[(1->4)-alpha-D-Glucosyl](n-1)-alpha-D-glucopyranoside + H2O <=> alpha,alpha-Trehalose + Maltodextrin (R11256, EC 3.2.1.141). Catalysed by maltooligosyltrehalose trehalohydrolase: A6C57_14185.

Reaction sequence 62 (genes listed for only part of it)
1. D-Glucuronate <=> D-Fructuronate (R01482, EC 5.3.1.12). Catalysed by glucuronate isomerase: A6C57_16835, A6C57_17315.
2. D-Fructuronate <=> D-Mannonate. Reaction R02454. No gene is listed for this step.
3. D-Mannonate <=> 2-Dehydro-3-deoxy-D-gluconate. D-Mannonate <=> 2-Dehydro-3-deoxy-D-gluconate + H2O (R05606, EC 4.2.1.8). Catalysed by mannonate dehydratase: A6C57_11700, A6C57_16840.
4. 2-Dehydro-3-deoxy-D-gluconate <=> 2-Dehydro-3-deoxy-6-phospho-D-gluconate. Reaction R01541 (A6C57_14040), as in step 4 of reaction sequence 26.
5. 2-Dehydro-3-deoxy-6-phospho-D-gluconate <=> Pyruvate + D-Glyceraldehyde 3-phosphate. Reaction R05605 (A6C57_14035), as in step 5 of reaction sequence 26.

Reaction sequence 63 (genes listed for only part of it)
1. L-Tyrosine <=> 3-(4-Hydroxyphenyl)pyruvate. L-Tyrosine + 2-Oxoglutarate <=> 3-(4-Hydroxyphenyl)pyruvate + L-Glutamate (R00734, EC 2.6.1.1, 2.6.1.9). Catalysed by aspartate aminotransferase: A6C57_08350; histidinol-phosphate aminotransferase: A6C57_05685, A6C57_13180, A6C57_18400.
2. 3-(4-Hydroxyphenyl)pyruvate <=> Homogentisate. 3-(4-Hydroxyphenyl)pyruvate + Oxygen <=> Homogentisate + CO2 (R02521, EC 1.13.11.27). Catalysed by 4-hydroxyphenylpyruvate dioxygenase: A6C57_06400.
3. Homogentisate <=> 4-Maleylacetoacetate. Homogentisate + Oxygen <=> 4-Maleylacetoacetate (R02519, EC 1.13.11.5). Catalysed by homogentisate 1,2-dioxygenase: A6C57_03510.
4. 4-Maleylacetoacetate <=> 4-Fumarylacetoacetate. Reaction R03181. No gene is listed for this step.
5. 4-Fumarylacetoacetate <=> Acetoacetate + Fumarate. Acetoacetate + Fumarate <=> 4-Fumarylacetoacetate + H2O (R01364, EC 3.7.1.2). Catalysed by fumarylacetoacetase: A6C57_03505.

Reaction sequence 64 (genes listed for only part of it)
1. L-Valine <=> 3-Methyl-2-oxobutanoic acid. Reaction R01214 (A6C57_05600), as in step 5 of reaction sequence 7.
2. 3-Methyl-2-oxobutanoic acid <=> 2-Dehydropantoate. 5,10-Methylenetetrahydrofolate + 3-Methyl-2-oxobutanoic acid + H2O <=> Tetrahydrofolate + 2-Dehydropantoate (R01226, EC 2.1.2.11). Catalysed by 3-methyl-2-oxobutanoate hydroxymethyltransferase: A6C57_11235.
3. 2-Dehydropantoate <=> (R)-Pantoate. Reaction R02472. No gene is listed for this step.
4. New starting compound: L-Aspartate <=> beta-Alanine. L-Aspartate <=> beta-Alanine + CO2 (R00489, EC 4.1.1.11). Catalysed by aspartate 1-decarboxylase: A6C57_09950.
5. (R)-Pantoate + beta-Alanine <=> Pantothenate. ATP + (R)-Pantoate + beta-Alanine <=> AMP + Diphosphate + Pantothenate (R02473, EC 6.3.2.1). Catalysed by pantoate--beta-alanine ligase: A6C57_08450.

Reaction sequence 65 (genes listed for only part of it)
1. UDP <=> dUDP. Reaction R02018 (A6C57_07215, A6C57_09205), as in step 7 of reaction sequence 13.
2. dUDP <=> dUTP. Reaction R02331 (A6C57_05055), as in step 8 of reaction sequence 13.
3. dUTP <=> dUMP. Reaction R02100. No gene is listed for this step.
4. dUMP <=> dTMP. dUMP + 5,10-Methylenetetrahydrofolate <=> Dihydrofolate + dTMP (R02101, EC 2.1.1.45). Catalysed by thymidylate synthase: A6C57_01515.
5. dTMP <=> dTDP. Reaction R02094. No gene is listed for this step.
6. dTDP <=> dTTP. ATP + dTDP <=> ADP + dTTP (R02093, EC 2.7.4.6). Catalysed by nucleoside-diphosphate kinase: A6C57_05055.

Reaction sequence 66 (genes listed for only part of it)
1. D-Fructose 6-phosphate <=> D-Glucosamine 6-phosphate. L-Glutamine + D-Fructose 6-phosphate <=> L-Glutamate + D-Glucosamine 6-phosphate (R00768, EC 2.6.1.16). Catalysed by glutamine---fructose-6-phosphate transaminase (isomerizing): A6C57_08465.
2. D-Glucosamine 6-phosphate <=> alpha-D-Glucosamine 1-phosphate. Reaction R02060. No gene is listed for this step.
3. alpha-D-Glucosamine 1-phosphate <=> N-Acetyl-alpha-D-glucosamine 1-phosphate. Reaction R05332. No gene is listed for this step.
4. N-Acetyl-alpha-D-glucosamine 1-phosphate <=> UDP-N-acetyl-alpha-D-glucosamine. Reaction R00416. No gene is listed for this step.
5. UDP-N-acetyl-alpha-D-glucosamine <=> UDP-N-acetyl-3-(1-carboxyvinyl)-D-glucosamine. Phosphoenolpyruvate + UDP-N-acetyl-alpha-D-glucosamine <=> UDP-N-acetyl-3-(1-carboxyvinyl)-D-glucosamine + Orthophosphate (R00660, EC 2.5.1.7). Catalysed by UDP-N-acetylglucosamine 1-carboxyvinyltransferase: A6C57_00920.
6. UDP-N-acetyl-3-(1-carboxyvinyl)-D-glucosamine <=> UDP-N-acetylmuramate. UDP-N-acetylmuramate + NAD+ <=> UDP-N-acetyl-3-(1-carboxyvinyl)-D-glucosamine + NADH + H+ (R03191, EC 1.3.1.98). Catalysed by UDP-N-acetylmuramate dehydrogenase: A6C57_05785. Alternatively: UDP-N-acetylmuramate + NADP+ <=> UDP-N-acetyl-3-(1-carboxyvinyl)-D-glucosamine + NADPH + H+ (R03192, EC 1.3.1.98). Catalysed by UDP-N-acetylmuramate dehydrogenase: A6C57_05785.

Reaction sequence 67
1. Chorismate <=> Prephenate (R01715, EC 5.4.99.5). Catalysed by chorismate mutase: A6C57_15620; chorismate mutase / prephenate dehydratase: A6C57_14620.
2. Prephenate <=> Phenylpyruvate. Prephenate <=> Phenylpyruvate + H2O + CO2 (R01373, EC 4.2.1.51). Catalysed by chorismate mutase / prephenate dehydratase: A6C57_14620.
3. Phenylpyruvate <=> L-Phenylalanine. L-Phenylalanine + 2-Oxoglutarate <=> Phenylpyruvate + L-Glutamate (R00694, EC 2.6.1.1, 2.6.1.9). Catalysed by aspartate aminotransferase: A6C57_08350; histidinol-phosphate aminotransferase: A6C57_05685, A6C57_13180, A6C57_18400.

Reaction sequence 68 (genes listed for only part of it)
1. Phosphoenolpyruvate <=> (2R)-O-Phospho-3-sulfolactate. (2R)-O-Phospho-3-sulfolactate <=> Sulfite + Phosphoenolpyruvate (R07476, EC 4.4.1.19). Catalysed by phosphosulfolactate synthase: A6C57_14855.
2. (2R)-O-Phospho-3-sulfolactate <=> (2R)-3-Sulfolactate. (2R)-O-Phospho-3-sulfolactate + H2O <=> (2R)-3-Sulfolactate + Orthophosphate (R05789, EC 3.1.3.71). Catalysed by 2-phosphosulfolactate phosphatase: A6C57_11720.
3. (2R)-3-Sulfolactate <=> 3-Sulfopyruvate. (2R)-3-Sulfolactate + NAD+ <=> 3-Sulfopyruvate + NADH + H+ (R07136, EC 1.1.1.37). Catalysed by malate dehydrogenase: A6C57_03070.
4. 3-Sulfopyruvate <=> Sulfoacetaldehyde. Reaction R05774. No gene is listed for this step.
5. Sulfoacetaldehyde <=> Coenzyme M. Reaction R09153. No gene is listed for this step.

Reaction sequence 69 (genes listed for only part of it)
1. L-Methionine <=> S-Adenosyl-L-methionine. Orthophosphate + Diphosphate + S-Adenosyl-L-methionine <=> ATP + L-Methionine + H2O (R00177, EC 2.5.1.6). Catalysed by S-adenosylmethionine synthetase: A6C57_16655.
2. S-Adenosyl-L-methionine <=> S-Adenosyl-L-homocysteine. Reaction R04858. No gene is listed for this step.
3. S-Adenosyl-L-homocysteine <=> L-Homocysteine. S-Adenosyl-L-homocysteine + H2O <=> Adenosine + L-Homocysteine (R00192, EC 3.13.2.1). Catalysed by adenosylhomocysteinase: A6C57_09900.
4. L-Serine + L-Homocysteine <=> L-Cystathionine. Reaction R01290 (A6C57_19905), as in step 1 of reaction sequence 44.

Reaction sequence 70 (genes listed for only part of it)
1. L-Arginine <=> Agmatine. L-Arginine <=> Agmatine + CO2 (R00566, EC 4.1.1.19). Catalysed by arginine decarboxylase: A6C57_07910.
2. Agmatine <=> Putrescine. Reaction R01157. No gene is listed for this step.
3. New starting compound: S-Adenosyl-L-methionine <=> S-Adenosylmethioninamine. S-Adenosyl-L-methionine + H+ <=> S-Adenosylmethioninamine + CO2 (R00178, EC 4.1.1.50). Catalysed by S-adenosylmethionine decarboxylase: A6C57_10260.
4. S-Adenosylmethioninamine + Putrescine <=> Spermidine. S-Adenosylmethioninamine + Putrescine <=> 5'-Methylthioadenosine + Spermidine (R01920, EC 2.5.1.16). Catalysed by spermidine synthase: A6C57_10240.

Reaction sequence 71 (genes listed for only part of it)
1. Tetrahydrofolate <=> 5,10-Methylenetetrahydrofolate. 5,10-Methylenetetrahydrofolate + Glycine + H2O <=> Tetrahydrofolate + L-Serine (R00945, EC 2.1.2.1). Catalysed by glycine hydroxymethyltransferase: glyA (A6C57_04410).
2. 5,10-Methylenetetrahydrofolate <=> 5,10-Methenyltetrahydrofolate. 5,10-Methylenetetrahydrofolate + NADP+ <=> 5,10-Methenyltetrahydrofolate + NADPH (R01220, EC 1.5.1.5). Catalysed by methylenetetrahydrofolate dehydrogenase (NADP+) / methenyltetrahydrofolate cyclohydrolase: A6C57_03330.
3. 5,10-Methenyltetrahydrofolate <=> 10-Formyltetrahydrofolate. 5,10-Methenyltetrahydrofolate + H2O <=> 10-Formyltetrahydrofolate + H+ (R01655, EC 3.5.4.9). Catalysed by methylenetetrahydrofolate dehydrogenase (NADP+) / methenyltetrahydrofolate cyclohydrolase: A6C57_03330.
4. 10-Formyltetrahydrofolate <=> Tetrahydrofolate. Reaction R00943. No gene is listed for this step.

Reaction sequence 72
1. Propanoyl-CoA <=> (S)-Methylmalonyl-CoA. ATP + Propanoyl-CoA + HCO3- <=> ADP + Orthophosphate + (S)-Methylmalonyl-CoA (R01859, EC 6.4.1.3). Catalysed by propionyl-CoA carboxylase beta subunit: A6C57_15680.
2. (S)-Methylmalonyl-CoA <=> (R)-Methylmalonyl-CoA. (R)-Methylmalonyl-CoA <=> (S)-Methylmalonyl-CoA (R02765, EC 5.1.99.1). Catalysed by methylmalonyl-CoA/ethylmalonyl-CoA epimerase: A6C57_02505.
3. (R)-Methylmalonyl-CoA <=> Succinyl-CoA (R00833, EC 5.4.99.2). Catalysed by methylmalonyl-CoA mutase: A6C57_14975, A6C57_14980.

Reaction sequence 73 (genes listed for only part of it)
1. Sulfate <=> Adenylyl sulfate. ATP + Sulfate <=> Diphosphate + Adenylyl sulfate (R00529, EC 2.7.7.4). Catalysed by sulfate adenylyltransferase subunit 1: A6C57_18795; sulfate adenylyltransferase subunit 2: A6C57_18800.
2. Adenylyl sulfate <=> 3'-Phosphoadenylyl sulfate. Reaction R00509. No gene is listed for this step.
3. 3'-Phosphoadenylyl sulfate <=> Sulfite. Thioredoxin + 3'-Phosphoadenylyl sulfate <=> Thioredoxin disulfide + Sulfite + Adenosine 3',5'-bisphosphate (R02021, EC 1.8.4.8). Catalysed by phosphoadenosine phosphosulfate reductase: A6C57_18805.
4. Sulfite <=> Hydrogen sulfide. Hydrogen sulfide + 6 Oxidized ferredoxin + 3 H2O <=> Sulfite + 6 Reduced ferredoxin + 6 H+ (R00859, EC 1.8.7.1). Catalysed by sulfite reductase (ferredoxin): A6C57_18770.

Reaction sequence 74 (genes listed for only part of it)
1. D-Galactose <=> alpha-D-Galactose (R10619, EC 5.1.3.3). Catalysed by aldose 1-epimerase: A6C57_03065, A6C57_21745, A6C57_25625.
2. alpha-D-Galactose <=> alpha-D-Galactose 1-phosphate. ATP + alpha-D-Galactose <=> ADP + alpha-D-Galactose 1-phosphate (R01092, EC 2.7.1.6). Catalysed by galactokinase: A6C57_15355, A6C57_20925.
3. alpha-D-Galactose 1-phosphate + UDP-glucose <=> UDP-alpha-D-galactose + D-Glucose 1-phosphate. Reaction R00955. No gene is listed for this step.
4. UDP-alpha-D-galactose <=> UDP-glucose. Reaction R00291 (A6C57_01375), as in step 1 of reaction sequence 47.

Reaction sequence 75 (genes listed for only part of it)
1. 3-Methyl-2-oxobutanoic acid + Acetyl-CoA <=> alpha-Isopropylmalate. Reaction R01213. No gene is listed for this step.
2. alpha-Isopropylmalate => (2R,3S)-3-Isopropylmalate. alpha-Isopropylmalate <=> 2-Isopropylmaleate + H2O (R03968, EC 4.2.1.33). Catalysed by 3-isopropylmalate/(R)-2-methylmalate dehydratase large subunit: A6C57_06825; 3-isopropylmalate/(R)-2-methylmalate dehydratase small subunit: A6C57_06820. Then: (2R,3S)-3-Isopropylmalate <=> 2-Isopropylmaleate + H2O (R04001, EC 4.2.1.33). Catalysed by 3-isopropylmalate/(R)-2-methylmalate dehydratase large subunit: A6C57_06825; 3-isopropylmalate/(R)-2-methylmalate dehydratase small subunit: A6C57_06820.
3. (2R,3S)-3-Isopropylmalate <=> 4-Methyl-2-oxopentanoate. (2R,3S)-3-Isopropylmalate + NAD+ <=> (2S)-2-Isopropyl-3-oxosuccinate + NADH + H+ (R04426, EC 1.1.1.85). Catalysed by 3-isopropylmalate dehydrogenase: A6C57_06810. Then: 4-Methyl-2-oxopentanoate + CO2 <=> (2S)-2-Isopropyl-3-oxosuccinate (R01652). Non-enzymatic.

Reaction sequence 76 (genes listed for only part of it)
1. Keratan sulfate <=> (Gal)2 (GlcNAc)2 (S)3. Reaction R07805. No gene is listed for this step.
2. (Gal)2 (GlcNAc)2 (S)3 <=> (Gal)2 (GlcNAc)2 (S)2. Reaction R07806. No gene is listed for this step.
3. (Gal)2 (GlcNAc)2 (S)2 <=> (Gal)1 (GlcNAc)2 (S)2. Reaction R07807. No gene is listed for this step.
4. (Gal)1 (GlcNAc)2 (S)2 <=> (Gal)1 (GlcNAc)2 (S)1. G13073 + H2O <=> G13074 + Sulfate (R07808, EC 3.1.6.14). Catalysed by N-acetylglucosamine-6-sulfatase: A6C57_18230.
5. (Gal)1 (GlcNAc)2 (S)1 <=> (Gal)1 (GlcNAc)1 (S)1. G13074 + H2O <=> G01391 + N-Acetyl-D-glucosamine (R07809, EC 3.2.1.52). Catalysed by hexosaminidase: A6C57_10080, A6C57_19355, A6C57_20175, A6C57_22390, A6C57_24535.
* Alternative to steps 4-5: (Gal)1 (GlcNAc)2 (S)2 <=> (Gal)1 (GlcNAc)1 (S)1. G13073 + H2O <=> G01391 + N-Acetyl-D-glucosamine 6-sulfate (R07810, EC 3.2.1.52). Catalysed by hexosaminidase: A6C57_10080, A6C57_19355, A6C57_20175, A6C57_22390, A6C57_24535.

Reaction sequence 77 (genes listed for only part of it)
1. Hydroxyproline <=> cis-4-Hydroxy-D-proline (R03296, EC 5.1.1.8). Catalysed by 4-hydroxyproline epimerase: A6C57_21500.
2. cis-4-Hydroxy-D-proline <=> 1-Pyrroline-4-hydroxy-2-carboxylate. Reaction R11428. No gene is listed for this step.
3. 1-Pyrroline-4-hydroxy-2-carboxylate <=> 2,5-Dioxopentanoate. 1-Pyrroline-4-hydroxy-2-carboxylate + H2O <=> 2,5-Dioxopentanoate + Ammonia (R02280, EC 3.5.4.22). Catalysed by 1-pyrroline-4-hydroxy-2-carboxylate deaminase: A6C57_21495.
4. 2,5-Dioxopentanoate <=> 2-Oxoglutarate. 2,5-Dioxopentanoate + NADP+ + H2O <=> 2-Oxoglutarate + NADPH + H+ (R00264, EC 1.2.1.26, 1.2.1.3). Catalysed by aldehyde dehydrogenase (NAD+): A6C57_21165; 2,5-dioxopentanoate dehydrogenase: A6C57_05180, A6C57_24545.

Reaction sequence 78 (genes listed for only part of it)
1. D-Glucose 1-phosphate <=> CDP-glucose. CTP + D-Glucose 1-phosphate <=> Diphosphate + CDP-glucose (R00956, EC 2.7.7.33). Catalysed by glucose-1-phosphate cytidylyltransferase: A6C57_08700.
2. CDP-glucose <=> CDP-4-dehydro-6-deoxy-D-glucose. CDP-glucose <=> CDP-4-dehydro-6-deoxy-D-glucose + H2O (R02426, EC 4.2.1.45). Catalysed by CDP-glucose 4,6-dehydratase: A6C57_08705.
3. CDP-4-dehydro-6-deoxy-D-glucose <=> CDP-4-dehydro-3,6-dideoxy-D-glucose. Reaction R03391 or R03392. No gene is listed for this step.
4. CDP-4-dehydro-3,6-dideoxy-D-glucose <=> CDP-3,6-dideoxy-D-glucose. Reaction R04265. No gene is listed for this step.
5. CDP-3,6-dideoxy-D-glucose <=> CDP-3,6-dideoxy-D-mannose (R04266, EC 5.1.3.10). Catalysed by CDP-paratose 2-epimerase: A6C57_10135, A6C57_10505.

Reaction sequence 79 (genes listed for only part of it)
1. Decaprenol phosphate + UDP-N-acetyl-D-glucosamine <=> GlcNAc-pyrophosphoryldecaprenol. UDP-N-acetyl-D-glucosamine + Decaprenol phosphate <=> UMP + GlcNAc-pyrophosphoryldecaprenol (R12075, EC 2.7.8.35). Catalysed by UDP-GlcNAc:undecaprenyl-phosphate/decaprenyl-phosphate GlcNAc-1-phosphate transferase: A6C57_01550, A6C57_11330.
2. GlcNAc-pyrophosphoryldecaprenol + dTDP-L-rhamnose <=> Rhamnosyl-N-acetyl-glucosaminyl-decaprenyl diphosphate. Reaction R12077. No gene is listed for this step.
3. Rhamnosyl-N-acetyl-glucosaminyl-decaprenyl diphosphate + UDP-alpha-D-galactofuranose <=> Glycolipid 3. UDP-alpha-D-galactofuranose + Rhamnosyl-N-acetyl-glucosaminyl-decaprenyl diphosphate <=> UDP + Glycolipid 3 (R12078, EC 2.4.1.287). Catalysed by rhamnopyranosyl-N-acetylglucosaminyl-diphospho-decaprenol beta-1,3/1,4-galactofuranosyltransferase: A6C57_04345.
4. Glycolipid 3 <=> Glycolipid 4. UDP-alpha-D-galactofuranose + Glycolipid 3 <=> UDP + Glycolipid 4 (R12079, EC 2.4.1.287). Catalysed by rhamnopyranosyl-N-acetylglucosaminyl-diphospho-decaprenol beta-1,3/1,4-galactofuranosyltransferase: A6C57_04345.
5. Glycolipid 4 <=> Glycolipid 5. Reaction R12080. No gene is listed for this step.

Reaction sequence 80 (genes listed for only part of it)
1. 3-Phospho-D-glycerate <=> 3-Phosphonooxypyruvate. 3-Phospho-D-glycerate + NAD+ <=> 3-Phosphonooxypyruvate + NADH + H+ (R01513, EC 1.1.1.95). Catalysed by D-3-phosphoglycerate dehydrogenase / 2-oxoglutarate reductase: A6C57_15335, A6C57_23920.
2. 3-Phosphonooxypyruvate <=> O-Phospho-L-serine. O-Phospho-L-serine + 2-Oxoglutarate <=> 3-Phosphonooxypyruvate + L-Glutamate (R04173, EC 2.6.1.52). Catalysed by phosphoserine aminotransferase: A6C57_17060.
3. O-Phospho-L-serine <=> L-Serine. Reaction R00582. No gene is listed for this step.

Reaction sequence 81 (genes listed for only part of it)
1. Putrescine <=> N-Acetylputrescine. Reaction R01156. No gene is listed for this step.
2. N-Acetylputrescine <=> N4-Acetylaminobutanal. N-Acetylputrescine + H2O + Oxygen <=> N4-Acetylaminobutanal + Ammonia + Hydrogen peroxide (R04025, EC 1.4.3.4). Catalysed by monoamine oxidase: A6C57_13185.
3. N4-Acetylaminobutanal <=> 4-Acetamidobutanoate. N4-Acetylaminobutanal + NAD+ + H2O <=> 4-Acetamidobutanoate + NADH + H+ (R05050, EC 1.2.1.3). Catalysed by aldehyde dehydrogenase (NAD+): A6C57_21165.
4. 4-Acetamidobutanoate <=> 4-Aminobutanoate. Reaction R01987. No gene is listed for this step.

Reaction sequence 82
1. Nitrate <=> Nitrite. Nitrite + H2O + 2 Oxidized ferredoxin <=> Nitrate + 2 Reduced ferredoxin (R00791, EC 1.7.7.2). Catalysed by ferredoxin-nitrate reductase: A6C57_18475.
2. Nitrite <=> Ammonia. Ammonia + 3 NAD+ + 2 H2O <=> Nitrite + 3 NADH + 3 H+ (R00787, EC 1.7.1.15). Catalysed by nitrite reductase (NADH) large subunit: A6C57_18490; nitrite reductase (NADH) small subunit: A6C57_18495.

Reaction sequence 83
1. Starch <=> D-Glucose 1-phosphate. Starch + Orthophosphate <=> Amylose + D-Glucose 1-phosphate (R02111, EC 2.4.1.1). Catalysed by glycogen phosphorylase: A6C57_23895; 4-alpha-glucanotransferase: A6C57_13440.
2. D-Glucose 1-phosphate <=> D-Glucose 6-phosphate (R08639, EC 5.4.2.2). Catalysed by phosphoglucomutase: A6C57_15695.

Reaction sequence 84 (genes listed for only part of it)
1. Sedoheptulose 7-phosphate <=> D-glycero-alpha-D-manno-Heptose 7-phosphate (R09769, EC 5.3.1.28). Catalysed by D-sedoheptulose 7-phosphate isomerase: gmhA.
2. D-glycero-alpha-D-manno-Heptose 7-phosphate <=> D-glycero-alpha-D-manno-Heptose 1,7-bisphosphate. Reaction R09770. No gene is listed for this step.
3. D-glycero-alpha-D-manno-Heptose 1,7-bisphosphate <=> D-glycero-alpha-D-manno-Heptose 1-phosphate. D-glycero-alpha-D-manno-Heptose 1,7-bisphosphate + H2O <=> D-glycero-alpha-D-manno-Heptose 1-phosphate + Orthophosphate (R09771, EC 3.1.3.83). Catalysed by D-glycero-D-manno-heptose 1,7-bisphosphate phosphatase: A6C57_07550.
4. D-glycero-alpha-D-manno-Heptose 1-phosphate <=> GDP-D-glycero-alpha-D-manno-heptose. Reaction R09772. No gene is listed for this step.

Reaction sequence 85 (genes listed for only part of it)
1. UDP-N-acetyl-alpha-D-glucosamine <=> UDP-N-acetyl-2-amino-2-deoxy-D-glucuronate. UDP-N-acetyl-alpha-D-glucosamine + 2 NAD+ + H2O <=> UDP-N-acetyl-2-amino-2-deoxy-D-glucuronate + 2 NADH + 2 H+ (R00421, EC 1.1.1.136). Catalysed by UDP-N-acetyl-D-glucosamine/UDP-N-acetyl-D-galactosamine dehydrogenase: A6C57_14135.
2. UDP-N-acetyl-2-amino-2-deoxy-D-glucuronate <=> UDP-N-acetyl-D-galactosaminuronic acid. Reaction R08706. No gene is listed for this step.
3. From the substrate of step 1: UDP-N-acetyl-alpha-D-glucosamine <=> UDP-N-acetyl-D-galactosamine. Reaction R00418. No gene is listed for this step.
4. UDP-N-acetyl-D-galactosamine <=> UDP-N-acetyl-D-galactosaminuronic acid. UDP-N-acetyl-D-galactosamine + 2 NAD+ + H2O <=> UDP-N-acetyl-D-galactosaminuronic acid + 2 NADH + 2 H+ (R06894, EC 1.1.1.-). Catalysed by UDP-N-acetyl-D-glucosamine/UDP-N-acetyl-D-galactosamine dehydrogenase: A6C57_14135.

Reaction sequence 86 (genes listed for only part of it)
1. Lycopene <=> delta-Carotene. Reaction R06963. No gene is listed for this step.
2. delta-Carotene <=> alpha-Carotene (R06962, EC 5.5.1.19). Catalysed by lycopene beta-cyclase: A6C57_16650.
3. alpha-Carotene <=> Zeinoxanthin. alpha-Carotene + 2 Reduced ferredoxin + H+ + Oxygen <=> Zeinoxanthin + 2 Oxidized ferredoxin + H2O (R07530, EC 1.14.15.24). Catalysed by beta-carotene 3-hydroxylase: A6C57_08780.
4. Zeinoxanthin <=> Lutein. Reaction R07531. No gene is listed for this step.

Further reactions
* Delta7-Avenasterol <=> 5-Dehydroavenasterol. Delta7-Avenasterol + 2 Ferrocytochrome b5 + Oxygen + 2 H+ <=> 5-Dehydroavenasterol + 2 Ferricytochrome b5 + 2 H2O (R07486, EC 1.14.19.20). Catalysed by Delta7-sterol 5-desaturase: A6C57_19620.
* Episterol <=> 5-Dehydroepisterol. Episterol + 2 Ferrocytochrome b5 + Oxygen + 2 H+ <=> 5-Dehydroepisterol + 2 Ferricytochrome b5 + 2 H2O (R07491, EC 1.14.19.20). Catalysed by Delta7-sterol 5-desaturase: A6C57_19620.
* 3-Hydroxypropionyl-CoA <=> Propenoyl-CoA. 3-Hydroxypropionyl-CoA <=> Propenoyl-CoA + H2O (R03045, EC 4.2.1.17). Catalysed by 3-hydroxyacyl-CoA dehydrogenase / enoyl-CoA hydratase / 3-hydroxybutyryl-CoA epimerase: A6C57_06340.
* Lathosterol <=> 7-Dehydrocholesterol. Lathosterol + 2 Ferrocytochrome b5 + Oxygen + 2 H+ <=> 7-Dehydrocholesterol + 2 Ferricytochrome b5 + 2 H2O (R07215, EC 1.14.19.20). Catalysed by Delta7-sterol 5-desaturase: A6C57_19620.
* Catechol <=> 2-Hydroxymuconate semialdehyde. Catechol + Oxygen <=> 2-Hydroxymuconate semialdehyde (R00816, EC 1.13.11.2). Catalysed by catechol 2,3-dioxygenase: A6C57_11590.
* 4-Methylcatechol <=> 2-Hydroxy-5-methyl-cis,cis-muconic semialdehyde. 4-Methylcatechol + Oxygen <=> 2-Hydroxy-5-methyl-cis,cis-muconic semialdehyde (R05295, EC 1.13.11.2). Catalysed by catechol 2,3-dioxygenase: A6C57_11590.
* 3-Oxo-OPC8-CoA <=> OPC6-CoA. OPC6-CoA + Acetyl-CoA <=> CoA + 3-Oxo-OPC8-CoA (R07891, EC 2.3.1.16). Catalysed by acetyl-CoA acyltransferase: A6C57_08980.
* 3-Oxo-OPC6-CoA <=> OPC4-CoA. OPC4-CoA + Acetyl-CoA <=> CoA + 3-Oxo-OPC6-CoA (R07895, EC 2.3.1.16). Catalysed by acetyl-CoA acyltransferase: A6C57_08980.
* 3-Oxo-OPC4-CoA <=> (+)-7-Isojasmonic acid CoA. (+)-7-Isojasmonic acid CoA + Acetyl-CoA <=> CoA + 3-Oxo-OPC4-CoA (R07899, EC 2.3.1.16). Catalysed by acetyl-CoA acyltransferase: A6C57_08980.
* Dolichyl phosphate <=> Dolichyl beta-D-glucosyl phosphate. UDP-glucose + Dolichyl phosphate <=> UDP + Dolichyl beta-D-glucosyl phosphate (R01005, EC 2.4.1.117). Catalysed by dolichyl-phosphate beta-glucosyltransferase: A6C57_07965.
* Pyruvate <=> Oxaloacetate. ATP + Pyruvate + HCO3- <=> ADP + Orthophosphate + Oxaloacetate (R00344, EC 6.4.1.1). Catalysed by pyruvate carboxylase: A6C57_21160.
* (2S)-Ethylmalonyl-CoA <=> (2R)-Ethylmalonyl-CoA (R09979, EC 5.1.99.1). Catalysed by methylmalonyl-CoA/ethylmalonyl-CoA epimerase: A6C57_02505.
* 2-Oxoglutarate <=> L-Glutamate. L-Glutamate + NADP+ + H2O <=> 2-Oxoglutarate + Ammonia + NADPH + H+ (R00248, EC 1.4.1.13). Catalysed by glutamate synthase (NADPH) large chain: A6C57_20080; glutamate synthase (NADPH) small chain: gltD (A6C57_20075).
* D-Erythrose 4-phosphate + Glycerone phosphate <=> Sedoheptulose 1,7-bisphosphate. Sedoheptulose 1,7-bisphosphate <=> Glycerone phosphate + D-Erythrose 4-phosphate (R01829, EC 4.1.2.13). Catalysed by fructose-bisphosphate aldolase, class II: A6C57_19215.
* 5'-Methylthioadenosine <=> 5-Methylthio-D-ribose. 5'-Methylthioadenosine + H2O <=> Adenine + 5-Methylthio-D-ribose (R01401, EC 3.2.2.9). Catalysed by adenosylhomocysteine nucleosidase: A6C57_17710, A6C57_24455.
* 5-Methylthio-D-ribose <=> S-Methyl-5-thio-D-ribose 1-phosphate. ATP + 5-Methylthio-D-ribose <=> ADP + S-Methyl-5-thio-D-ribose 1-phosphate (R04143, EC 2.7.1.100). Catalysed by 5-methylthioribose kinase: A6C57_08105.
* 5'-Methylthioadenosine <=> S-Methyl-5-thio-D-ribose 1-phosphate. 5'-Methylthioadenosine + Orthophosphate <=> Adenine + S-Methyl-5-thio-D-ribose 1-phosphate (R01402, EC 2.4.2.28). Catalysed by purine-nucleoside/S-methyl-5'-thioadenosine phosphorylase / adenosine deaminase: A6C57_18280.
* (5S,6S)-6-Amino-5-hydroxycyclohexa-1,3-diene-1-carboxylate <=> (1R,6S)-6-Amino-5-oxocyclohex-2-ene-1-carboxylate (R09707, EC 5.3.3.17). Catalysed by trans-2,3-dihydro-3-hydroxyanthranilate isomerase: A6C57_19240.
* (S)-2-Hydroxyglutarate <=> 2-Oxoglutarate. (S)-2-Hydroxyglutarate + Quinone <=> 2-Oxoglutarate + Hydroquinone (R12217, EC 1.1.5.13). Catalysed by (S)-2-hydroxyglutarate dehydrogenase: A6C57_08400.
* Glutaryl-CoA <=> Crotonoyl-CoA. Glutaryl-CoA + Electron-transferring flavoprotein <=> Crotonoyl-CoA + Reduced electron-transferring flavoprotein + CO2 (R02488, EC 1.3.8.6). Catalysed by glutaryl-CoA dehydrogenase: A6C57_24160.
* L-2-Aminoadipate 6-semialdehyde <=> L-2-Aminoadipate (R13037). Catalysed by L-aminoadipate-semialdehyde dehydrogenase: A6C57_22845.
* D-Glycerate <=> 2-Phospho-D-glycerate. D-Glycerate + ATP <=> 2-Phospho-D-glycerate + ADP (R08572, EC 2.7.1.165). Catalysed by glycerate 2-kinase: A6C57_16280.

Name of this pathway: Metabolic pathways - Fibrella sp. ES10-3-2-2
KEGG pathway fib01100
